NAD phosphorylation and transhydrogenation in an organism or community that the file does not name
Subsystem of Andres (Talon-Jost/SynCom), a genome-scale metabolic model of an organism or community that the file does not name. It holds 8 reactions and 3 genes.

1. ATP:NAD+ 2'-phosphotransferase, EC 2.7.1.23
   ATP + NAD -> H+ + ADP + NADP  (cytosol)
   Genes: gnl_DSMZ_unitig_0_quiver_consensus_2989235_2990089

2. NAD(P) transhydrogenase (periplasm), EC 7.1.1.1, 1.6.1.5
   NADH [cytosol] + NADP [cytosol] + 2 H+ [extracellular space] -> 2 H+ [cytosol] + NAD [cytosol] + NADPH [cytosol]
   Genes: gnl_DSMZ_unitig_0_quiver_consensus_134438_133008 and gnl_DSMZ_unitig_0_quiver_consensus_135895_134480

3. NAD kinase (GTP), EC 2.7.1.23
   NAD + GTP -> H+ + NADP + GDP  (cytosol)
   Genes: gnl_DSMZ_unitig_0_quiver_consensus_2989235_2990089

4. NAD kinase (dATP), EC 2.7.1.23
   NAD + dATP -> H+ + NADP + dADP  (cytosol)
   Genes: gnl_DSMZ_unitig_0_quiver_consensus_2989235_2990089

5. NAD kinase (dGTP), EC 2.7.1.23
   NAD + dGTP -> H+ + NADP + dGDP  (cytosol)
   Genes: gnl_DSMZ_unitig_0_quiver_consensus_2989235_2990089

6. NAD kinase (dCTP), EC 2.7.1.23
   NAD + dCTP -> H+ + NADP + dCDP  (cytosol)
   Genes: gnl_DSMZ_unitig_0_quiver_consensus_2989235_2990089

7. NAD kinase (dTTP), EC 2.7.1.23
   NAD + TTP -> H+ + NADP + dTDP  (cytosol)
   Genes: gnl_DSMZ_unitig_0_quiver_consensus_2989235_2990089

8. TRANS-RXN0-277.cp, EC 7.1.1.1, 1.6.1.5
   NADH [cytosol] + NADP [cytosol] + H+ [extracellular space] -> H+ [cytosol] + NAD [cytosol] + NADPH [cytosol]
   Genes: gnl_DSMZ_unitig_0_quiver_consensus_134438_133008 and gnl_DSMZ_unitig_0_quiver_consensus_135895_134480